One subsystem of Gut microbiome atlas model msp_0477, a genome-scale metabolic model of Firmicutes bacterium CAG:83 (metagenomic species pangenome msp_0477): 18 reactions.
The model file names no subsystems; reactions are grouped by the subsystem or pathway that their identifiers have in BiGG, VMH, KEGG or MetaCyc, so a group may be only a fragment of its pathway.

1. L-Tyrosine:tRNA(Tyr) ligase (AMP-forming), EC 6.1.1.1
   ATP + H+ + L-Tyrosine + tRNA(Tyr) => PPi + AMP + L-Tyrosyl-tRNA(Tyr)  (cytosol)

2. L-Alanine:tRNA(Ala) ligase (AMP-forming), EC 6.1.1.7
   ATP + L-Alanine + H+ + tRNA(Ala) => PPi + AMP + L-Alanyl-tRNA  (cytosol)

3. L-Arginine:tRNA(Arg) ligase (AMP-forming), EC 6.1.1.19
   ATP + L-Arginine + H+ + tRNA(Arg) => PPi + AMP + L-Arginyl-tRNA  (cytosol)

4. L-Asparagine:tRNA(Asn) ligase (AMP-forming), EC 6.1.1.22
   ATP + H+ + L-Asparagine + tRNA(Asn) => PPi + AMP + Asn-tRNA(Asn)  (cytosol)

5. L-Cysteine:tRNA(Cys) ligase (AMP-forming), EC 6.1.1.16
   ATP + H+ + L-Cysteine + tRNA(Cys) => PPi + AMP + L-Cysteinyl-tRNA(Cys)  (cytosol)

6. L-Glutamine:tRNA(Gln) ligase (AMP-forming), EC 6.1.1.18
   ATP + L-Glutamine + H+ + tRNA(Gln) => PPi + AMP + Gln-tRNA(Gln)  (cytosol)

7. Glycine:tRNA(Gly) ligase (AMP-forming), EC 6.1.1.14
   ATP + Glycine + H+ + tRNA(Gly) => PPi + AMP + Glycyl-tRNA(Gly)  (cytosol)

8. L-Histidine:tRNA(His) ligase (AMP-forming), EC 6.1.1.21
   ATP + H+ + L-Histidine + tRNA(His) => PPi + AMP + L-Histidyl-tRNA(His)  (cytosol)

9. L-Isoleucine:tRNA(Ile) ligase (AMP-forming), EC 6.1.1.5
   ATP + H+ + L-Isoleucine + tRNA(Ile) => PPi + AMP + L-Isoleucyl-tRNA(Ile)  (cytosol)

10. L-Leucine:tRNA(Leu) ligase (AMP-forming), EC 6.1.1.4
   ATP + H+ + L-Leucine + tRNA(Leu) => PPi + AMP + L-Leucyl-tRNA  (cytosol)

11. L-Methionine:tRNAMet ligase (AMP-forming), EC 6.1.1.10
   ATP + L-Methionine + H+ + tRNA(Met) => PPi + AMP + L-Methionyl-tRNA  (cytosol)

12. L-Phenylalanine:tRNA(Ala) ligase (AMP-forming), EC 6.1.1.20
   ATP + L-Phenylalanine + H+ + tRNA(Phe) => PPi + AMP + L-Phenylalanyl-tRNA(Phe)  (cytosol)

13. L-Proline:tRNA(Pro) ligase (AMP-forming), EC 6.1.1.15
   ATP + H+ + L-Proline + tRNA(Pro) => PPi + AMP + L-Prolyl-tRNA(Pro)  (cytosol)

14. L-Serine:tRNA(Ser) ligase (AMP-forming), EC 6.1.1.11
   ATP + L-Serine + tRNA(Ser) => PPi + AMP + L-Seryl-tRNA(Ser)  (cytosol)

15. L-Threonine:tRNA(Thr) ligase (AMP-forming), EC 6.1.1.3
   ATP + L-Threonine + tRNA(Thr) => PPi + AMP + L-Threonyl-tRNA(Thr)  (cytosol)

16. L-Tryptophan -tRNA(Trp) ligase (AMP-forming), EC 6.1.1.2
   ATP + L-Tryptophan + H+ + tRNA(Trp) => PPi + AMP + L-Tryptophanyl-tRNA(Trp)  (cytosol)

17. L-Valine:tRNAVal ligase (AMP-forming), EC 6.1.1.9
   ATP + H+ + L-Valine + tRNA(Val) => PPi + AMP + L-Valyl-tRNA(Val)  (cytosol)

18. L-Aspartate:tRNA(Asp) ligase (AMP-forming), EC 6.1.1.12, 6.1.1.23
   ATP + L-Aspartate + H+ + tRNA(Asp) => PPi + AMP + L-Aspartyl-tRNA(Asp)  (cytosol)

Subsystem: Aminoacyl-tRNA biosynthesis